# Bacterial secretion system - Vibrio cholerae O27 10432-62
KEGG pathway vcz03070
Organism: Vibrio cholerae O27 10432-62 (Prokaryotes > Bacteria > other Gammaproteobacteria > Vibrio)
The steps and any description are KEGG's general ones. This genome's genes are matched to them by orthology.
Class: Environmental Information Processing > Membrane transport

Gram-negative bacteria secrete a wide range of proteins whose functions include biogenesis of organelles, such as pilli and flagella, nutrient acquisition, virulence, and efflux of drugs and other toxins. Six distinct secretion systems have been shown to mediate protein export through the inner and outer membranes of Gram-negative bacteria. These pathways are highly conserved throughout the Gram-negative bacterial species. In Gram-positive bacteria, secreted proteins are commonly translocated across the single membrane by the Sec pathway or the two-arginine (Tat) pathway.

Genes
  VAB027_3062: type I secretion outer membrane, TolC family protein [K12340]
  VAB027_2206: outer membrane efflux family protein [K12340]
  VAB027_2404: bacterial type II and III secretion system family protein [K03219]
  VAB027_2416: FHIPEP family protein [K03230]
  VAB027_2403: ATP synthase alpha/beta family, nucleotide-binding domain protein [K03224; EC 7.4.2.8]
  gspD (VAB027_160): type II secretion system protein D [K02453]
  gspC (VAB027_159): type II secretion system protein C [K02452]
  gspF (VAB027_162): type II secretion system protein F [K02455]
  gspG (VAB027_163): type II secretion system protein G [K02456]
  gspH (VAB027_164): type II secretion system protein H [K02457]
  gspI (VAB027_165): type II secretion system protein I [K02458]
  gspJ (VAB027_166): type II secretion system protein J [K02459]
  VAB027_167: type II secretion system (T2SS), K family protein [K02460]
  gspL (VAB027_168): type II secretion system protein L [K02461]
  epsM (VAB027_169): general secretion pathway protein M [K02462]
  gspE (VAB027_161): type II secretion system protein E [K02454; EC 7.4.2.8]
  secD (VAB027_481): export membrane protein SecD [K03072]
  secD (VAB027_1399): export membrane protein SecD [K03072]
  secF (VAB027_1400): export membrane protein SecF [K03074]
  secF (VAB027_482): export membrane protein SecF [K03074]
  secE (VAB027_3520): preprotein translocase, SecE subunit [K03073]
  secG (VAB027_3208): preprotein translocase, SecG subunit [K03075]
  secY (VAB027_1293): preprotein translocase, SecY subunit [K03076]
  yajC (VAB027_1398): preprotein translocase, YajC subunit [K03210]
  yidC (VAB027_3761): membrane protein insertase [K03217]
  secA (VAB027_3021): preprotein translocase, SecA subunit [K03070; EC 7.4.2.8]
  ftsY (VAB027_125): signal recognition particle-docking protein FtsY [K03110]
  secB (VAB027_241): protein-export chaperone SecB [K03071]
  ffh (VAB027_3282): signal recognition particle protein [K03106; EC 3.6.5.4]
  tatA (VAB027_627): twin arginine-targeting translocase, TatA/E family protein [K03116]
  tatA (VAB027_77): twin arginine-targeting translocase, TatA/E family protein [K03116]
  tatB (VAB027_78): twin arginine-targeting protein translocase TatB [K03117]
  tatC (VAB027_79): twin arginine-targeting protein translocase TatC [K03118]
  VAB027_907: Rhs element Vgr family protein [K11904]
  VAB027_2089: Rhs element Vgr family protein [K11904]
  VAB027_1004: Rhs element Vgr family protein [K11904]
  VAB027_2088: type VI secretion system effector, Hcp1 family protein [K11903]
  VAB027_1005: type VI secretion system effector, Hcp1 family protein [K11903]
  VAB027_916: type VI secretion lipofamily protein [K11906]
  VAB027_909: intracellular multiplication and macrophage-killing family protein [K11891]
  VAB027_914: type IV/VI secretion system, DotU family domain protein [K11892]
  clpV (VAB027_913): type VI secretion ATPase, ClpV1 family [K11907]
